SGB_006 (petemeng/metagenomics-best-practices): hydrogen to fumarate electron transfer
Organism: an organism or community that the file does not name
7 reactions and 7 genes.

- Fumarate + Menaquinol 8 -> Succinate + Menaquinone 8 in the cytosol. fumarate reductase (EC 1.3.5.1), encoded by SGB_006__k141_1187_10 or SGB_006__k141_39659_10 or SGB_006__k141_39659_9 or SGB_006__k141_45674_4 or SGB_006__k141_49845_2 or SGB_006__k141_54626_13 or SGB_006__k141_8502_6.
- Succinate + Ubiquinone-8 -> Fumarate + Ubiquinol-8 in the cytosol. fumarate reductase complex (i.e. FRD, involved in anaerobic respiration, repressed in aerobic respiration) (EC 1.3.5.1), encoded by SGB_006__k141_1187_10 or SGB_006__k141_39659_10 or SGB_006__k141_39659_9 or SGB_006__k141_45674_4 or SGB_006__k141_49845_2 or SGB_006__k141_54626_13 or SGB_006__k141_8502_6.
- Fumarate + 2-Demethylmenaquinol 8 -> Succinate + 2-Demethylmenaquinone 8 in the cytosol. fumarate reductase (EC 1.3.5.1), encoded by SGB_006__k141_1187_10 or SGB_006__k141_39659_10 or SGB_006__k141_39659_9 or SGB_006__k141_45674_4 or SGB_006__k141_49845_2 or SGB_006__k141_54626_13 or SGB_006__k141_8502_6.
- Succinate + Ubiquinone-6 -> Fumarate + Ubiquinol-6 in the cytosol. Succinic dehydrogenase (EC 1.3.5.1), encoded by SGB_006__k141_1187_10 or SGB_006__k141_39659_10 or SGB_006__k141_39659_9 or SGB_006__k141_45674_4 or SGB_006__k141_49845_2 or SGB_006__k141_54626_13 or SGB_006__k141_8502_6.
- Fumarate + Menaquinol6 -> Succinate + Menaquinone6 in the cytosol. fumarate reductase (EC 1.3.5.1), encoded by SGB_006__k141_1187_10 or SGB_006__k141_39659_10 or SGB_006__k141_39659_9 or SGB_006__k141_45674_4 or SGB_006__k141_49845_2 or SGB_006__k141_54626_13 or SGB_006__k141_8502_6.
- Fumarate [cytosol] + mql7 [extracellular space] <-> Succinate [cytosol] + Menaquinone 7 [extracellular space]. succinate dehydrogenase (menaquinol 7:0 proton) (EC 1.3.5.1), encoded by SGB_006__k141_1187_10 or SGB_006__k141_39659_10 or SGB_006__k141_39659_9 or SGB_006__k141_45674_4 or SGB_006__k141_49845_2 or SGB_006__k141_54626_13 or SGB_006__k141_8502_6.
- Fumarate [cytosol] + methymenaquinol 7 [extracellular space] -> Succinate [cytosol] + methylmenaquinone 7 [extracellular space]. succinate dehydrogenase (methylmenaquinol 7: 0proton) (EC 1.3.5.1), encoded by SGB_006__k141_1187_10 or SGB_006__k141_39659_10 or SGB_006__k141_39659_9 or SGB_006__k141_45674_4 or SGB_006__k141_49845_2 or SGB_006__k141_54626_13 or SGB_006__k141_8502_6.